Polyketide sugar unit biosynthesis in Pyrococcus furiosus (strain ATCC 43587 / DSM 3638 / JCM 8422 / Vc1)
Subsystem of Path2Models BMID000000141276, a genome-scale metabolic model of Pyrococcus furiosus (strain ATCC 43587 / DSM 3638 / JCM 8422 / Vc1). It holds 2 reactions and 2 genes.
The model assigns no subsystems; reactions are grouped by the KEGG pathway of their KEGG reaction, so a group may be only a fragment of its pathway. Arrows are two-way because the pipeline did not curate directions.

1. dTDPglucose 4,6-hydro-lyase, EC 4.2.1.46
   H2O + dTDP-4-dehydro-6-deoxy-alpha-D-glucose ⇌ dTDP-alpha-D-glucose  (intracellular)
   Genes: PF_RS06785 [PF1357]

2. dTTP:alpha-D-glucose-1-phosphate thymidylyltransferase, EC 2.7.7.24, 2.7.7.33
   H(+) + diphosphate(3-) + dTDP-alpha-D-glucose ⇌ H(+) + dTTP(3-) + alpha-D-glucose 1-phosphate(2-)  (intracellular)
   Genes: PF_RS02295 [PF0446]